Carbon fixation in photosynthetic organisms in Lactiplantibacillus plantarum
Subsystem of Lactobacillus plantarum strain RI-511 (Tjmoutinho/Lactobacillus), a genome-scale metabolic model of Lactiplantibacillus plantarum. It holds 4 reactions and 6 genes.
The model file names no subsystems; reactions are grouped by the subsystem or pathway that their identifiers have in BiGG, VMH, KEGG or MetaCyc, so a group may be only a fragment of its pathway.

1. Sedoheptulose 1,7-bisphosphate D-glyceraldehyde-3-phosphate-lyase, EC 4.1.2.-, 4.1.2.13
   Sedoheptulose 1,7-bisphosphate <=> Glycerone-phosphate + D-Erythrose4-phosphate  (cytosol)
   Genes: 1590_._374_._peg_._831

2. D-Fructose 6-phosphate:D-glyceraldehyde-3-phosphate glycolaldehyde transferase, EC 2.2.1.1
   D-fructose-6-phosphate + Glyceraldehyde3-phosphate <=> D-Xylulose5-phosphate + D-Erythrose4-phosphate  (cytosol)
   Genes: 1590_._374_._peg_._1839 or 1590_._374_._peg_._2578

3. Sedoheptulose 1,7-bisphosphate 1-phosphohydrolase, EC 3.1.3.11, 3.1.3.37
   H2O + Sedoheptulose 1,7-bisphosphate => Phosphate + Sedoheptulose7-phosphate  (cytosol)
   Genes: 1590_._374_._peg_._805

4. D-fructose-6-phosphate D-erythrose-4-phosphate-lyase (adding phosphate; acetyl-phosphate-forming), EC 4.1.2.22
   Phosphate + D-fructose-6-phosphate => H2O + Acetylphosphate + D-Erythrose4-phosphate  (cytosol)
   Genes: 1590_._374_._peg_._1826 or 1590_._374_._peg_._1948

Genes: 1590_._374_._peg_._831, 1590_._374_._peg_._805, 1590_._374_._peg_._1826, 1590_._374_._peg_._1948, 1590_._374_._peg_._1839, 1590_._374_._peg_._2578